Reactions with no subsystem in Hungatella hathewayi DSM 13479
Subsystem of Clostridium hathewayi DSM 13479 (cgj-tang/MAMBO_MCMC_run), a genome-scale metabolic model of Hungatella hathewayi DSM 13479. It holds 15 reactions and 27 genes.

- Choline => acetaldehyde + trimethylamine in the cytosol. Choline-TMA lyase (EC 4.3.99.4), no gene assigned.
- 2-Carboxy-2,5-dihydro-5-oxofuran-2-acetate + H+ => 5-Oxo-4,5-dihydrofuran-2-acetate + CO2 in the cytosol. 4-carboxymuconolactone decarboxylase (EC 4.1.1.44), encoded by g.26553.CDS.3320 [g268] or g.26553.CDS.3663 [g269].
- Hydrogen peroxide + H+ + NADH <=> 2 H2O + NAD+ in the cytosol. NADH peroxidase (EC 1.11.1.1), encoded by g.26553.CDS.90 [g550] or g.26553.CDS.90 [g550].
- (S)-lactate => acetaldehyde + Formate in the cytosol. S lactate acetaldehyde lyase formate forming, irreversible, encoded by g.26553.CDS.5291 [g365] or g.26553.CDS.2453 [g366] or g.26553.CDS.363 [g367] or g.26553.CDS.1942 [g368] or g.26553.CDS.1353 [g369] or g.26553.CDS.5913 [g370].
- Malonate + H+ => acetate + CO2 in the cytosol. Malonate decarboxylase (EC 4.1.1.89), encoded by g.26553.CDS.286 [g639] and Unknown [g18] and Unknown [g18] and Unknown [g18] and Unknown [g18] and Unknown [g18] and Unknown [g18].
- O-Acetyl-L-homoserine + Reduced thioredoxin + thiosulfate(2-) <=> acetate + H+ + L-homocysteine + Sulfite + Oxidized thioredoxin in the cytosol. O-Acetyl-L-homoserine acetate-lyase (EC 2.5.1.49), encoded by g.26553.CDS.1369 [g99] or g.26553.CDS.44 [g100] or g.26553.CDS.5855 [g101] or g.26553.CDS.4540 [g98].
- H2O + Peptide-L-methionine + Oxidized thioredoxin <=> Peptide-L-methionine (R)-S-oxide + Reduced thioredoxin in the cytosol. Peptide-methionine thioredoxin-disulfide S-oxidoreductase, encoded by g.26553.CDS.949 [g703].
- CO2 + Reduced ferredoxin + Succinyl-CoA <=> 2-Oxoglutarate + CoA + Oxidized ferredoxin + H+ in the cytosol. 2-oxoglutarate synthase (rev) (EC 1.2.7.3), encoded by g.26553.CDS.3055 [g753] or g.26553.CDS.3801 [g754] or g.26553.CDS.3637 [g755] or g.26553.CDS.3908 [g756].
- Glycerol 3-phosphate + Stearoyl-CoA (n-C18:0CoA) => 1-octadecanoyl-sn-glycerol 3-phosphate + CoA in the cytosol. Stearoyl-glycerol-3-phosphate O-acyltransferase, encoded by g.26553.CDS.4465 [g437] and g.26553.CDS.4851 [g436].
- GTP + Thymidine => dTMP + GDP + H+ in the cytosol. thymidine kinase GTPThymidine (EC 2.7.1.21), no gene assigned.
- ATP + D-glycerate => 3-Phospho-D-glycerate + ADP + H+ in the cytosol. ATP:(R)-glycerate 3-phosphotransferase Glycine, serine and threonine metabolism EC:2.7.1.31, encoded by g.26553.CDS.3624 [g911] or g.26553.CDS.2869 [g525] or g.26553.CDS.4314 [g524].
- Isocitrate + NADP+ <=> oxalatosuccinate(3-) + H+ + NADPH in the cytosol. Isocitrate:NADP+ oxidoreductase (decarboxylating) Citrate cycle (TCA cycle) EC:1.1.1.42, encoded by g.26553.CDS.3303 [g1065].
- oxalatosuccinate(3-) + H+ => 2-Oxoglutarate + CO2 in the cytosol. Oxalosuccinate:NADP+ oxidoreductase (decarboxylating) Citrate cycle (TCA cycle) EC:1.1.1.42, encoded by g.26553.CDS.3303 [g1065].
- Formamidopyrimidine nucleoside triphosphate + H2O => 2,5-Diaminopyrimidine nucleoside triphosphate + Formate + H+ in the cytosol. Formamidopyrimidine nucleoside triphosphate 7,8-8,9-dihydrolase Folate biosynthesis EC:3.5.4.16, encoded by g.26553.CDS.408 [g70].
- 0.0079397 10-Formyltetrahydrofolate + 0.0079397 2-Demethylmenaquinone 8 + 0.0079397 5-Methyltetrahydrofolate + 0.0079397 acyl carrier protein + 0.0018061 Peptidoglycan polymer (n subunits) + 0.0079397 Adenosylcobalamin + 0.0018061 Anteisoheptadecanoyllipoteichoic acid (n=24), linked, unsubstituted + 0.0018061 Anteisoheptadecanoyllipoteichoic acid (n=24), linked, N-acetyl-D-glucosamine + 0.0018061 Anteisoheptadecanoyllipoteichoic acid (n=24), linked, D-alanine substituted + 0.0018061 Anteisoheptadecanoyllipoteichoic acid (n=24), linked, glucose substituted + 0.26756 L-alanine + 0.0079397 S-Adenosyl-L-methionine + 0.1934 L-argininium(1+) + 0.14833 L-asparagine + 0.14833 L-aspartate(1-) + 41.2914 ATP + 0.0079397 calcium(2+) + 0.0079397 Chloride + 0.0085871 cardiolipin (tetraoctadecanoyl, n-C18:0) + 0.0085871 cardiolipin (14-methyl-hexadecanoyl, anteiso-C17) + 0.0085871 cardiolipin (15-methyl-hexadecanoyl, iso-C17) + 0.0079397 CoA + 0.0079397 Co2+ + 0.026124 CTP + 0.0079397 Cu2+ + 0.056954 L-cysteine + 0.014912 dATP + 0.011963 dCTP + 0.011963 dGTP + DNA replication + 0.014912 dTTP + 0.0079397 FAD + 0.0079397 Fe2+ + 0.0079397 Fe3+ + 0.26101 L-glutamine + 0.26101 L-glutamate(1-) + 0.40933 Glycine + 0.0018061 glycerol teichoic acid (n=45), linked, unsubstituted + 0.0018061 glycerol teichoic acid (n=45), linked, D-ala substituted + 0.0018061 glycerol teichoic acid (n=45), linked, glucose substituted + 0.0079397 Reduced glutathione + 0.042403 GTP + 41.257 H+ + 0.081948 L-histidine + 0.0018061 Isoheptadecanoyllipoteichoic acid (n=24), linked, unsubstituted + 0.0018061 Isoheptadecanoyllipoteichoic acid (n=24), linked, N-acetyl-D-glucosamine + 0.0018061 Isoheptadecanoyllipoteichoic acid (n=24), linked, D-alanine substituted + 0.0018061 Isoheptadecanoyllipoteichoic acid (n=24), linked, glucose substituted + 0.27043 L-isoleucine + 0.0079397 potassium + 0.34746 L-leucine + 0.3237 L-lysinium(1+) + 0.1135 L-methionine + 0.0079397 magnesium + 0.0079397 Mn2+ + 0.0079397 Menaquinone 8 + 0.0079397 NAD+ + 0.0079397 NADP+ + 0.0085871 phosphatidylethanolamine (dioctadecanoyl, n-C18:0) + 0.0085871 Phosphatidylethanolamine (14-methyl-hexadecanoyl, anteiso-C17) + 0.0085871 Phosphatidylethanolamine (15-methyl-hexadecanoyl, iso-C17) + 0.0085871 Phosphatidylglycerol (dioctadecanoyl, n-C18:0) + 0.0085871 Phosphatidylglycerol (14-methyl-hexadecanoyl, anteiso-C17) + 0.0085871 Phosphatidylglycerol (15-methyl-hexadecanoyl, iso-C17) + 0.17619 L-phenylalanine + 0.0079397 Protoheme + 0.16103 L-proline + Protein biosynthesis + 0.0079397 Putrescine + 0.0079397 Pyridoxal 5'-phosphate + 0.0079397 Ubiquinone-8 + 0.0079397 Riboflavin + RNA transcription + 0.21675 L-serine + 0.0079397 Siroheme + 0.0079397 sulfate + 0.0079397 Spermidine + 0.0018061 Stearoyllipoteichoic acid (n=24), linked, unsubstituted + 0.0018061 Stearoyllipoteichoic acid (n=24), linked, N-acetyl-D-glucosamine + 0.0018061 Stearoyllipoteichoic acid (n=24), linked, D-alanine substituted + 0.0018061 Stearoyllipoteichoic acid (n=24), linked, glucose substituted + 0.0018061 minor teichoic acid (acetylgalactosamine glucose phosphate, n=30) + 0.0079397 5,6,7,8-Tetrahydrofolate + 0.0079397 Thiamine diphosphate + 0.18684 L-threonine + 0.054496 L-tryptophan + 0.11104 L-tyrosine + 0.0018061 Undecaprenyl diphosphate + 0.028225 UTP + 0.30772 L-valine + 0.0079397 Zinc => 0.0072242 Peptidoglycan polymer (n-1 subunits) + 41.257 ADP + 0.0079397 apoprotein + Produced biomass + 0.0079397 Cobinamide + 0.0079397 5,6-Dimethylbenzimidazole + 45.354 H2O + 41.2491 phosphate + 0.1849 Diphosphate in the cytosol. biomass0, no gene assigned.

Genes: g.26553.CDS.1369, g.26553.CDS.44, g.26553.CDS.5855, g.26553.CDS.4540, g.26553.CDS.3320, g.26553.CDS.3663, g.26553.CDS.90, g.26553.CDS.5291, g.26553.CDS.2453, g.26553.CDS.363, g.26553.CDS.1942, g.26553.CDS.1353, g.26553.CDS.5913, g.26553.CDS.286, Unknown, g.26553.CDS.3055, g.26553.CDS.3801, g.26553.CDS.3637, g.26553.CDS.3908, g.26553.CDS.4465, g.26553.CDS.4851, g.26553.CDS.949, g.26553.CDS.3303, g.26553.CDS.3624, g.26553.CDS.2869, g.26553.CDS.4314, g.26553.CDS.408